L-lysine degradation IX in Escherichia coli str. K-12 substr. MG1655
Subsystem of results_no_weight_file (opencobra/cobratoolbox), a genome-scale metabolic model of Escherichia coli str. K-12 substr. MG1655. It holds 3 reactions.
The model file names no subsystems; reactions are grouped by the subsystem or pathway that their identifiers have in BiGG, VMH, KEGG or MetaCyc, so a group may be only a fragment of its pathway.

reaction | equation | compartment | EC | gene rule | PMID
R00453: L-Lysine:pyruvate aminotransferase | lys-L + pyr ⇌ L-Alanine + L 2 Aminoadipate 6 semialdehyde C6H11NO3 | cytosol | - | - | -
R00453_e: L-Lysine:pyruvate aminotransferase | lys-L + pyr ⇌ L-Alanine + L 2 Aminoadipate 6 semialdehyde C6H11NO3 | extracellular space | - | - | -
R00453_p: L-Lysine:pyruvate aminotransferase | lys-L + pyr ⇌ L-Alanine + L 2 Aminoadipate 6 semialdehyde C6H11NO3 | periplasm | - | - | -